modelSCE_Insulin (edkerk/pcSecYeastSpecies): Reactions with no subsystem (part 118 of 132)
Organism: Saccharomyces cerevisiae S288C
21258 reactions and 874 genes.

19894. r_YOR164C_subunit_degradation
   405 H2O + 405 ATP + YOR164C_subunit → 405 H+ + 405 phosphate + 24 L-glutamate + 7 L-methionine + 18 L-alanine + 12 L-glutamine + 405 ADP + 22 L-aspartate + 15 L-glycine + 9 L-arginine + 15 L-asparagine + 23 L-serine + 2 L-cysteine + 7 L-histidine + 20 L-isoleucine + 6 L-proline + 11 L-threonine + 3 L-tryptophan + 19 L-tyrosine + 36 L-leucine + 24 L-lysine + 24 L-phenylalanine + 16 L-valine  (cytoplasm)

19895. YOR254C signal peptide recognition (YOR254C_co_translation_TC_sec_SRPC_complex)
   YOR254C_peptide → YOR254C_translocate_1  (cytoplasm)

19896. YOR254C signal peptide recognition (YOR254C_co_translation_TC_sec_SRC_complex)
   YOR254C_translocate_1 → YOR254C_translocate_2  (cytoplasm)

19897. Biding of YOR254C-SRPC-SRC to the translocator SEC61C SRCPC and SRC dissociation (YOR254C_co_translation_TC_sec_SEC61C_complex)
   2 H2O + 2 GTP + YOR254C_translocate_2 → H+ + 2 phosphate + 2 GDP + YOR254C_translocate_3  (cytoplasm)

19898. Biding of YOR254C-SRPC-SRC to the translocator SEC61C alternative SRCPC and SRC dissociation (YOR254C_co_translation_TC_sec_SSH1C_complex)
   2 H2O + 2 GTP + YOR254C_translocate_2 → H+ + 2 phosphate + 2 GDP + YOR254C_translocate_3  (cytoplasm)

19899. YPL010W_Post_translation_PSTA_sec_RAC_complex
   YPL010W_peptide → YPL010W_translocate_1  (cytoplasm)

19900. YPL010W_Post_translation_PSTA_sec_Ssa1_Ydj1_Snl1_complex
   H2O + ATP + YPL010W_translocate_1 → H+ + phosphate + ADP + YPL010W_translocate_2  (cytoplasm)

19901. YPL010W_Post_translation_PSTA_sec_SEC61SEC63C_complex
   YPL010W_translocate_2 → YPL010W_translocate_3  (cytoplasm)

19902. YPL050C signal peptide recognition (YPL050C_co_translation_TC_sec_SRPC_complex)
   YPL050C_peptide → YPL050C_translocate_1  (cytoplasm)

19903. YPL050C signal peptide recognition (YPL050C_co_translation_TC_sec_SRC_complex)
   YPL050C_translocate_1 → YPL050C_translocate_2  (cytoplasm)

19904. Biding of YPL050C-SRPC-SRC to the translocator SEC61C SRCPC and SRC dissociation (YPL050C_co_translation_TC_sec_SEC61C_complex)
   2 H2O + 2 GTP + YPL050C_translocate_2 → H+ + 2 phosphate + 2 GDP + YPL050C_translocate_3  (cytoplasm)

19905. Biding of YPL050C-SRPC-SRC to the translocator SEC61C alternative SRCPC and SRC dissociation (YPL050C_co_translation_TC_sec_SSH1C_complex)
   2 H2O + 2 GTP + YPL050C_translocate_2 → H+ + 2 phosphate + 2 GDP + YPL050C_translocate_3  (cytoplasm)

19906. YPL085W_Post_translation_PSTA_sec_RAC_complex
   YPL085W_peptide → YPL085W_translocate_1  (cytoplasm)

19907. YPL085W_Post_translation_PSTA_sec_Ssa1_Ydj1_Snl1_complex
   H2O + ATP + YPL085W_translocate_1 → H+ + phosphate + ADP + YPL085W_translocate_2  (cytoplasm)

19908. YPL085W_Post_translation_PSTA_sec_SEC61SEC63C_complex
   YPL085W_translocate_2 → YPL085W_translocate_3  (cytoplasm)

19909. YPL094C_Post_translation_PSTA_sec_RAC_complex
   YPL094C_peptide → YPL094C_translocate_1  (cytoplasm)

19910. YPL094C_Post_translation_PSTA_sec_Ssa1_Ydj1_Snl1_complex
   H2O + ATP + YPL094C_translocate_1 → H+ + phosphate + ADP + YPL094C_translocate_2  (cytoplasm)

19911. YPL094C_Post_translation_PSTA_sec_SEC61SEC63C_complex
   YPL094C_translocate_2 → YPL094C_translocate_3  (cytoplasm)

19912. YPL096W folding into c (YPL096W_folding_c)
   YPL096W_peptide → YPL096W_folding  (cytoplasm)

19913. YPL096W Misfolding (YPL096W_misfold_c)
   YPL096W_folding → YPL096W_misfolding  (cytoplasm)

19914. YPL096W Misfolding (YPL096W_degradation_misfolding_c)
   YPL096W_misfolding → YPL096W_subunit  (cytoplasm)

19915. r_YPL096W_subunit_degradation
   471 H2O + 471 ATP + YPL096W_subunit → 471 H+ + 471 phosphate + 28 L-glutamate + 5 L-methionine + 12 L-alanine + 18 L-glutamine + 471 ADP + 25 L-aspartate + 21 L-glycine + 19 L-arginine + 26 L-asparagine + 24 L-serine + 14 L-cysteine + 7 L-histidine + 21 L-isoleucine + 9 L-proline + 13 L-threonine + 8 L-tryptophan + 17 L-tyrosine + 29 L-leucine + 31 L-lysine + 19 L-phenylalanine + 18 L-valine  (cytoplasm)

19916. YPL195W folding into c (YPL195W_folding_c)
   YPL195W_peptide → YPL195W_folding  (cytoplasm)

19917. YPL195W Misfolding (YPL195W_misfold_c)
   YPL195W_folding → YPL195W_misfolding  (cytoplasm)

19918. YPL195W Misfolding (YPL195W_degradation_misfolding_c)
   YPL195W_misfolding → YPL195W_subunit  (cytoplasm)

19919. r_YPL195W_subunit_degradation
   1211 H2O + 1211 ATP + YPL195W_subunit → 1211 H+ + 1211 phosphate + 87 L-glutamate + 23 L-methionine + 40 L-alanine + 31 L-glutamine + 1211 ADP + 70 L-aspartate + 25 L-glycine + 38 L-arginine + 59 L-asparagine + 82 L-serine + 12 L-cysteine + 7 L-histidine + 71 L-isoleucine + 30 L-proline + 38 L-threonine + 5 L-tryptophan + 23 L-tyrosine + 109 L-leucine + 85 L-lysine + 43 L-phenylalanine + 55 L-valine  (cytoplasm)

19920. YPL210C signal peptide recognition (YPL210C_co_translation_TC_sec_SRPC_complex)
   YPL210C_peptide → YPL210C_translocate_1  (cytoplasm)

19921. YPL210C signal peptide recognition (YPL210C_co_translation_TC_sec_SRC_complex)
   YPL210C_translocate_1 → YPL210C_translocate_2  (cytoplasm)

19922. Biding of YPL210C-SRPC-SRC to the translocator SEC61C SRCPC and SRC dissociation (YPL210C_co_translation_TC_sec_SEC61C_complex)
   2 H2O + 2 GTP + YPL210C_translocate_2 → H+ + 2 phosphate + 2 GDP + YPL210C_translocate_3  (cytoplasm)

19923. Biding of YPL210C-SRPC-SRC to the translocator SEC61C alternative SRCPC and SRC dissociation (YPL210C_co_translation_TC_sec_SSH1C_complex)
   2 H2O + 2 GTP + YPL210C_translocate_2 → H+ + 2 phosphate + 2 GDP + YPL210C_translocate_3  (cytoplasm)

19924. YPL218W signal peptide recognition (YPL218W_co_translation_TC_sec_SRPC_complex)
   YPL218W_peptide → YPL218W_translocate_1  (cytoplasm)

19925. YPL218W signal peptide recognition (YPL218W_co_translation_TC_sec_SRC_complex)
   YPL218W_translocate_1 → YPL218W_translocate_2  (cytoplasm)

19926. Biding of YPL218W-SRPC-SRC to the translocator SEC61C SRCPC and SRC dissociation (YPL218W_co_translation_TC_sec_SEC61C_complex)
   2 H2O + 2 GTP + YPL218W_translocate_2 → H+ + 2 phosphate + 2 GDP + YPL218W_translocate_3  (cytoplasm)

19927. Biding of YPL218W-SRPC-SRC to the translocator SEC61C alternative SRCPC and SRC dissociation (YPL218W_co_translation_TC_sec_SSH1C_complex)
   2 H2O + 2 GTP + YPL218W_translocate_2 → H+ + 2 phosphate + 2 GDP + YPL218W_translocate_3  (cytoplasm)

19928. YPL259C folding into c (YPL259C_folding_c)
   YPL259C_peptide → YPL259C_folding  (cytoplasm)

19929. YPL259C Misfolding (YPL259C_misfold_c)
   YPL259C_folding → YPL259C_misfolding  (cytoplasm)

19930. YPL259C Misfolding (YPL259C_degradation_misfolding_c)
   YPL259C_misfolding → YPL259C_subunit  (cytoplasm)

19931. r_YPL259C_subunit_degradation
   617 H2O + 617 ATP + YPL259C_subunit → 617 H+ + 617 phosphate + 27 L-glutamate + 10 L-methionine + 22 L-alanine + 15 L-glutamine + 617 ADP + 29 L-aspartate + 18 L-glycine + 17 L-arginine + 28 L-asparagine + 42 L-serine + 5 L-cysteine + 9 L-histidine + 43 L-isoleucine + 26 L-proline + 30 L-threonine + 4 L-tryptophan + 19 L-tyrosine + 43 L-leucine + 45 L-lysine + 17 L-phenylalanine + 27 L-valine  (cytoplasm)

19932. YPR029C_Post_translation_PSTA_sec_RAC_complex
   YPR029C_peptide → YPR029C_translocate_1  (cytoplasm)

19933. YPR029C_Post_translation_PSTA_sec_Ssa1_Ydj1_Snl1_complex
   H2O + ATP + YPR029C_translocate_1 → H+ + phosphate + ADP + YPR029C_translocate_2  (cytoplasm)

19934. YPR029C_Post_translation_PSTA_sec_SEC61SEC63C_complex
   YPR029C_translocate_2 → YPR029C_translocate_3  (cytoplasm)

19935. YPR037C signal peptide recognition (YPR037C_co_translation_TC_sec_SRPC_complex)
   YPR037C_peptide → YPR037C_translocate_1  (cytoplasm)

19936. YPR037C signal peptide recognition (YPR037C_co_translation_TC_sec_SRC_complex)
   YPR037C_translocate_1 → YPR037C_translocate_2  (cytoplasm)

19937. Biding of YPR037C-SRPC-SRC to the translocator SEC61C SRCPC and SRC dissociation (YPR037C_co_translation_TC_sec_SEC61C_complex)
   2 H2O + 2 GTP + YPR037C_translocate_2 → H+ + 2 phosphate + 2 GDP + YPR037C_translocate_3  (cytoplasm)

19938. Biding of YPR037C-SRPC-SRC to the translocator SEC61C alternative SRCPC and SRC dissociation (YPR037C_co_translation_TC_sec_SSH1C_complex)
   2 H2O + 2 GTP + YPR037C_translocate_2 → H+ + 2 phosphate + 2 GDP + YPR037C_translocate_3  (cytoplasm)

19939. YPR055W folding into c (YPR055W_folding_c)
   YPR055W_peptide → YPR055W_folding  (cytoplasm)

19940. YPR055W Misfolding (YPR055W_misfold_c)
   YPR055W_folding → YPR055W_misfolding  (cytoplasm)

19941. YPR055W Misfolding (YPR055W_degradation_misfolding_c)
   YPR055W_misfolding → YPR055W_subunit  (cytoplasm)

19942. r_YPR055W_subunit_degradation
   1384 H2O + 1384 ATP + YPR055W_subunit → 1384 H+ + 1384 phosphate + 77 L-glutamate + 24 L-methionine + 42 L-alanine + 48 L-glutamine + 1384 ADP + 51 L-aspartate + 35 L-glycine + 34 L-arginine + 105 L-asparagine + 95 L-serine + 7 L-cysteine + 24 L-histidine + 94 L-isoleucine + 33 L-proline + 52 L-threonine + 8 L-tryptophan + 27 L-tyrosine + 134 L-leucine + 85 L-lysine + 54 L-phenylalanine + 37 L-valine  (cytoplasm)

19943. YPR088C folding into c (YPR088C_folding_c)
   YPR088C_peptide → YPR088C_folding  (cytoplasm)

19944. YPR088C Misfolding (YPR088C_misfold_c)
   YPR088C_folding → YPR088C_misfolding  (cytoplasm)

19945. YPR088C Misfolding (YPR088C_degradation_misfolding_c)
   YPR088C_misfolding → YPR088C_subunit  (cytoplasm)

19946. r_YPR088C_subunit_degradation
   703 H2O + 703 ATP + YPR088C_subunit → 703 H+ + 703 phosphate + 35 L-glutamate + 50 L-methionine + 37 L-alanine + 40 L-glutamine + 703 ADP + 22 L-aspartate + 47 L-glycine + 16 L-arginine + 28 L-asparagine + 33 L-serine + 4 L-cysteine + 5 L-histidine + 35 L-isoleucine + 23 L-proline + 33 L-threonine + 5 L-tyrosine + 32 L-leucine + 46 L-lysine + 23 L-phenylalanine + 28 L-valine  (cytoplasm)

19947. YPR173C_Post_translation_PSTA_sec_RAC_complex
   YPR173C_peptide → YPR173C_translocate_1  (cytoplasm)

19948. YPR173C_Post_translation_PSTA_sec_Ssa1_Ydj1_Snl1_complex
   H2O + ATP + YPR173C_translocate_1 → H+ + phosphate + ADP + YPR173C_translocate_2  (cytoplasm)

19949. YPR173C_Post_translation_PSTA_sec_SEC61SEC63C_complex
   YPR173C_translocate_2 → YPR173C_translocate_3  (cytoplasm)

19950. YPR181C folding into c (YPR181C_folding_c)
   YPR181C_peptide → YPR181C_folding  (cytoplasm)

19951. YPR181C Misfolding (YPR181C_misfold_c)
   YPR181C_folding → YPR181C_misfolding  (cytoplasm)

19952. YPR181C Misfolding (YPR181C_degradation_misfolding_c)
   YPR181C_misfolding → YPR181C_subunit  (cytoplasm)

19953. r_YPR181C_subunit_degradation
   998 H2O + 998 ATP + YPR181C_subunit → 998 H+ + 998 phosphate + 35 L-glutamate + 17 L-methionine + 62 L-alanine + 37 L-glutamine + 998 ADP + 46 L-aspartate + 38 L-glycine + 30 L-arginine + 46 L-asparagine + 62 L-serine + 11 L-cysteine + 18 L-histidine + 44 L-isoleucine + 48 L-proline + 52 L-threonine + 6 L-tryptophan + 28 L-tyrosine + 79 L-leucine + 31 L-lysine + 39 L-phenylalanine + 40 L-valine  (cytoplasm)

19954. r_YAL005C_peptide_translation
   2574 H2O + 1287 ATP + 1287 GTP + 60 Ala-tRNA(Ala) + 26 Arg-tRNA(Arg) + 32 Asn-tRNA(Asn) + 49 Asp-tRNA(Asp) + 3 Cys-tRNA(Cys) + 23 Gln-tRNA(Gln) + 51 Glu-tRNA(Glu) + 50 Gly-tRNA(Gly) + 5 His-tRNA(His) + 40 Ile-tRNA(Ile) + 48 Leu-tRNA(Leu) + 53 Lys-tRNA(Lys) + 9 Met-tRNA(Met) + 28 Phe-tRNA(Phe) + 28 Pro-tRNA(Pro) + 41 Ser-tRNA(Ser) + 45 Thr-tRNA(Thr) + Trp-tRNA(Trp) + 10 Tyr-tRNA(Tyr) + 41 Val-tRNA(Val) → 2574 H+ + 2574 phosphate + 1287 ADP + 1287 GDP + 60 tRNA(Ala) + 26 tRNA(Arg) + 32 tRNA(Asn) + 49 tRNA(Asp) + 3 tRNA(Cys) + 23 tRNA(Gln) + 51 tRNA(Glu) + 50 tRNA(Gly) + 5 tRNA(His) + 40 tRNA(Ile) + 48 tRNA(Leu) + 53 tRNA(Lys) + 9 tRNA(Met) + 28 tRNA(Phe) + 28 tRNA(Pro) + 41 tRNA(Ser) + 45 tRNA(Thr) + tRNA(Trp) + 10 tRNA(Tyr) + 41 tRNA(Val) + YAL005C_peptide  (cytoplasm)

19955. r_YAL007C_peptide_translation
   866 H2O + 433 ATP + 433 GTP + 16 Ala-tRNA(Ala) + 6 Arg-tRNA(Arg) + 14 Asn-tRNA(Asn) + 12 Asp-tRNA(Asp) + 2 Cys-tRNA(Cys) + 5 Gln-tRNA(Gln) + 13 Glu-tRNA(Glu) + 8 Gly-tRNA(Gly) + His-tRNA(His) + 22 Ile-tRNA(Ile) + 22 Leu-tRNA(Leu) + 14 Lys-tRNA(Lys) + 4 Met-tRNA(Met) + 11 Phe-tRNA(Phe) + 4 Pro-tRNA(Pro) + 19 Ser-tRNA(Ser) + 16 Thr-tRNA(Thr) + 2 Trp-tRNA(Trp) + 9 Tyr-tRNA(Tyr) + 16 Val-tRNA(Val) → 866 H+ + 866 phosphate + 433 ADP + 433 GDP + 16 tRNA(Ala) + 6 tRNA(Arg) + 14 tRNA(Asn) + 12 tRNA(Asp) + 2 tRNA(Cys) + 5 tRNA(Gln) + 13 tRNA(Glu) + 8 tRNA(Gly) + tRNA(His) + 22 tRNA(Ile) + 22 tRNA(Leu) + 14 tRNA(Lys) + 4 tRNA(Met) + 11 tRNA(Phe) + 4 tRNA(Pro) + 19 tRNA(Ser) + 16 tRNA(Thr) + 2 tRNA(Trp) + 9 tRNA(Tyr) + 16 tRNA(Val) + YAL007C_peptide  (cytoplasm)

19956. r_YAR002C_A_peptide_translation
   882 H2O + 441 ATP + 441 GTP + 19 Ala-tRNA(Ala) + 8 Arg-tRNA(Arg) + 5 Asn-tRNA(Asn) + 15 Asp-tRNA(Asp) + 5 Cys-tRNA(Cys) + 14 Gln-tRNA(Gln) + 12 Glu-tRNA(Glu) + 14 Gly-tRNA(Gly) + 6 His-tRNA(His) + 15 Ile-tRNA(Ile) + 22 Leu-tRNA(Leu) + 19 Lys-tRNA(Lys) + 5 Met-tRNA(Met) + 11 Phe-tRNA(Phe) + 2 Pro-tRNA(Pro) + 12 Ser-tRNA(Ser) + 11 Thr-tRNA(Thr) + 4 Trp-tRNA(Trp) + 6 Tyr-tRNA(Tyr) + 15 Val-tRNA(Val) → 882 H+ + 882 phosphate + 441 ADP + 441 GDP + 19 tRNA(Ala) + 8 tRNA(Arg) + 5 tRNA(Asn) + 15 tRNA(Asp) + 5 tRNA(Cys) + 14 tRNA(Gln) + 12 tRNA(Glu) + 14 tRNA(Gly) + 6 tRNA(His) + 15 tRNA(Ile) + 22 tRNA(Leu) + 19 tRNA(Lys) + 5 tRNA(Met) + 11 tRNA(Phe) + 2 tRNA(Pro) + 12 tRNA(Ser) + 11 tRNA(Thr) + 4 tRNA(Trp) + 6 tRNA(Tyr) + 15 tRNA(Val) + YAR002C_A_peptide  (cytoplasm)

19957. r_YBL040C_peptide_translation
   882 H2O + 441 ATP + 441 GTP + 11 Ala-tRNA(Ala) + 8 Arg-tRNA(Arg) + 6 Asn-tRNA(Asn) + 6 Asp-tRNA(Asp) + 5 Gln-tRNA(Gln) + 5 Glu-tRNA(Glu) + 10 Gly-tRNA(Gly) + 8 His-tRNA(His) + 21 Ile-tRNA(Ile) + 33 Leu-tRNA(Leu) + 15 Lys-tRNA(Lys) + 8 Met-tRNA(Met) + 18 Phe-tRNA(Phe) + 4 Pro-tRNA(Pro) + 15 Ser-tRNA(Ser) + 17 Thr-tRNA(Thr) + 5 Trp-tRNA(Trp) + 15 Tyr-tRNA(Tyr) + 10 Val-tRNA(Val) → 882 H+ + 882 phosphate + 441 ADP + 441 GDP + 11 tRNA(Ala) + 8 tRNA(Arg) + 6 tRNA(Asn) + 6 tRNA(Asp) + 5 tRNA(Gln) + 5 tRNA(Glu) + 10 tRNA(Gly) + 8 tRNA(His) + 21 tRNA(Ile) + 33 tRNA(Leu) + 15 tRNA(Lys) + 8 tRNA(Met) + 18 tRNA(Phe) + 4 tRNA(Pro) + 15 tRNA(Ser) + 17 tRNA(Thr) + 5 tRNA(Trp) + 15 tRNA(Tyr) + 10 tRNA(Val) + YBL040C_peptide  (cytoplasm)

19958. r_YBL050W_peptide_translation
   1174 H2O + 587 ATP + 587 GTP + 30 Ala-tRNA(Ala) + 10 Arg-tRNA(Arg) + 15 Asn-tRNA(Asn) + 24 Asp-tRNA(Asp) + 7 Cys-tRNA(Cys) + 15 Gln-tRNA(Gln) + 24 Glu-tRNA(Glu) + 17 Gly-tRNA(Gly) + 3 His-tRNA(His) + 14 Ile-tRNA(Ile) + 30 Leu-tRNA(Leu) + 27 Lys-tRNA(Lys) + 5 Met-tRNA(Met) + 15 Phe-tRNA(Phe) + 3 Pro-tRNA(Pro) + 25 Ser-tRNA(Ser) + 6 Thr-tRNA(Thr) + 3 Trp-tRNA(Trp) + 11 Tyr-tRNA(Tyr) + 9 Val-tRNA(Val) → 1174 H+ + 1174 phosphate + 587 ADP + 587 GDP + 30 tRNA(Ala) + 10 tRNA(Arg) + 15 tRNA(Asn) + 24 tRNA(Asp) + 7 tRNA(Cys) + 15 tRNA(Gln) + 24 tRNA(Glu) + 17 tRNA(Gly) + 3 tRNA(His) + 14 tRNA(Ile) + 30 tRNA(Leu) + 27 tRNA(Lys) + 5 tRNA(Met) + 15 tRNA(Phe) + 3 tRNA(Pro) + 25 tRNA(Ser) + 6 tRNA(Thr) + 3 tRNA(Trp) + 11 tRNA(Tyr) + 9 tRNA(Val) + YBL050W_peptide  (cytoplasm)

19959. r_YBR015C_peptide_translation
   2394 H2O + 1197 ATP + 1197 GTP + 34 Ala-tRNA(Ala) + 17 Arg-tRNA(Arg) + 35 Asn-tRNA(Asn) + 48 Asp-tRNA(Asp) + 7 Cys-tRNA(Cys) + 9 Gln-tRNA(Gln) + 34 Glu-tRNA(Glu) + 35 Gly-tRNA(Gly) + 11 His-tRNA(His) + 29 Ile-tRNA(Ile) + 60 Leu-tRNA(Leu) + 57 Lys-tRNA(Lys) + 11 Met-tRNA(Met) + 34 Phe-tRNA(Phe) + 25 Pro-tRNA(Pro) + 43 Ser-tRNA(Ser) + 36 Thr-tRNA(Thr) + 4 Trp-tRNA(Trp) + 36 Tyr-tRNA(Tyr) + 33 Val-tRNA(Val) → 2394 H+ + 2394 phosphate + 1197 ADP + 1197 GDP + 34 tRNA(Ala) + 17 tRNA(Arg) + 35 tRNA(Asn) + 48 tRNA(Asp) + 7 tRNA(Cys) + 9 tRNA(Gln) + 34 tRNA(Glu) + 35 tRNA(Gly) + 11 tRNA(His) + 29 tRNA(Ile) + 60 tRNA(Leu) + 57 tRNA(Lys) + 11 tRNA(Met) + 34 tRNA(Phe) + 25 tRNA(Pro) + 43 tRNA(Ser) + 36 tRNA(Thr) + 4 tRNA(Trp) + 36 tRNA(Tyr) + 33 tRNA(Val) + YBR015C_peptide  (cytoplasm)

19960. r_YBR102C_peptide_translation
   3018 H2O + 1509 ATP + 1509 GTP + 34 Ala-tRNA(Ala) + 43 Arg-tRNA(Arg) + 66 Asn-tRNA(Asn) + 53 Asp-tRNA(Asp) + 6 Cys-tRNA(Cys) + 37 Gln-tRNA(Gln) + 46 Glu-tRNA(Glu) + 22 Gly-tRNA(Gly) + 11 His-tRNA(His) + 45 Ile-tRNA(Ile) + 83 Leu-tRNA(Leu) + 58 Lys-tRNA(Lys) + 21 Met-tRNA(Met) + 27 Phe-tRNA(Phe) + 31 Pro-tRNA(Pro) + 81 Ser-tRNA(Ser) + 38 Thr-tRNA(Thr) + 4 Trp-tRNA(Trp) + 12 Tyr-tRNA(Tyr) + 36 Val-tRNA(Val) → 3018 H+ + 3018 phosphate + 1509 ADP + 1509 GDP + 34 tRNA(Ala) + 43 tRNA(Arg) + 66 tRNA(Asn) + 53 tRNA(Asp) + 6 tRNA(Cys) + 37 tRNA(Gln) + 46 tRNA(Glu) + 22 tRNA(Gly) + 11 tRNA(His) + 45 tRNA(Ile) + 83 tRNA(Leu) + 58 tRNA(Lys) + 21 tRNA(Met) + 27 tRNA(Phe) + 31 tRNA(Pro) + 81 tRNA(Ser) + 38 tRNA(Thr) + 4 tRNA(Trp) + 12 tRNA(Tyr) + 36 tRNA(Val) + YBR102C_peptide  (cytoplasm)

19961. r_YBR170C_peptide_translation
   2326 H2O + 1163 ATP + 1163 GTP + 25 Ala-tRNA(Ala) + 22 Arg-tRNA(Arg) + 30 Asn-tRNA(Asn) + 34 Asp-tRNA(Asp) + 10 Cys-tRNA(Cys) + 27 Gln-tRNA(Gln) + 47 Glu-tRNA(Glu) + 39 Gly-tRNA(Gly) + 18 His-tRNA(His) + 36 Ile-tRNA(Ile) + 48 Leu-tRNA(Leu) + 40 Lys-tRNA(Lys) + 17 Met-tRNA(Met) + 25 Phe-tRNA(Phe) + 24 Pro-tRNA(Pro) + 52 Ser-tRNA(Ser) + 25 Thr-tRNA(Thr) + 7 Trp-tRNA(Trp) + 22 Tyr-tRNA(Tyr) + 33 Val-tRNA(Val) → 2326 H+ + 2326 phosphate + 1163 ADP + 1163 GDP + 25 tRNA(Ala) + 22 tRNA(Arg) + 30 tRNA(Asn) + 34 tRNA(Asp) + 10 tRNA(Cys) + 27 tRNA(Gln) + 47 tRNA(Glu) + 39 tRNA(Gly) + 18 tRNA(His) + 36 tRNA(Ile) + 48 tRNA(Leu) + 40 tRNA(Lys) + 17 tRNA(Met) + 25 tRNA(Phe) + 24 tRNA(Pro) + 52 tRNA(Ser) + 25 tRNA(Thr) + 7 tRNA(Trp) + 22 tRNA(Tyr) + 33 tRNA(Val) + YBR170C_peptide  (cytoplasm)

19962. r_YBR171W_peptide_translation
   830 H2O + 415 ATP + 415 GTP + 9 Ala-tRNA(Ala) + 10 Arg-tRNA(Arg) + 12 Asn-tRNA(Asn) + 6 Asp-tRNA(Asp) + 3 Cys-tRNA(Cys) + 9 Gln-tRNA(Gln) + 25 Glu-tRNA(Glu) + 6 Gly-tRNA(Gly) + 2 His-tRNA(His) + 15 Ile-tRNA(Ile) + 21 Leu-tRNA(Leu) + 21 Lys-tRNA(Lys) + 5 Met-tRNA(Met) + 12 Phe-tRNA(Phe) + 5 Pro-tRNA(Pro) + 15 Ser-tRNA(Ser) + 7 Thr-tRNA(Thr) + 3 Trp-tRNA(Trp) + 7 Tyr-tRNA(Tyr) + 14 Val-tRNA(Val) → 830 H+ + 830 phosphate + 415 ADP + 415 GDP + 9 tRNA(Ala) + 10 tRNA(Arg) + 12 tRNA(Asn) + 6 tRNA(Asp) + 3 tRNA(Cys) + 9 tRNA(Gln) + 25 tRNA(Glu) + 6 tRNA(Gly) + 2 tRNA(His) + 15 tRNA(Ile) + 21 tRNA(Leu) + 21 tRNA(Lys) + 5 tRNA(Met) + 12 tRNA(Phe) + 5 tRNA(Pro) + 15 tRNA(Ser) + 7 tRNA(Thr) + 3 tRNA(Trp) + 7 tRNA(Tyr) + 14 tRNA(Val) + YBR171W_peptide  (cytoplasm)

19963. r_YBR201W_peptide_translation
   850 H2O + 425 ATP + 425 GTP + 8 Ala-tRNA(Ala) + 8 Arg-tRNA(Arg) + 13 Asn-tRNA(Asn) + 10 Asp-tRNA(Asp) + 3 Cys-tRNA(Cys) + 3 Gln-tRNA(Gln) + 6 Glu-tRNA(Glu) + 13 Gly-tRNA(Gly) + 3 His-tRNA(His) + 21 Ile-tRNA(Ile) + 26 Leu-tRNA(Leu) + 10 Lys-tRNA(Lys) + 10 Met-tRNA(Met) + 13 Phe-tRNA(Phe) + 8 Pro-tRNA(Pro) + 14 Ser-tRNA(Ser) + 7 Thr-tRNA(Thr) + 5 Trp-tRNA(Trp) + 14 Tyr-tRNA(Tyr) + 17 Val-tRNA(Val) → 850 H+ + 850 phosphate + 425 ADP + 425 GDP + 8 tRNA(Ala) + 8 tRNA(Arg) + 13 tRNA(Asn) + 10 tRNA(Asp) + 3 tRNA(Cys) + 3 tRNA(Gln) + 6 tRNA(Glu) + 13 tRNA(Gly) + 3 tRNA(His) + 21 tRNA(Ile) + 26 tRNA(Leu) + 10 tRNA(Lys) + 10 tRNA(Met) + 13 tRNA(Phe) + 8 tRNA(Pro) + 14 tRNA(Ser) + 7 tRNA(Thr) + 5 tRNA(Trp) + 14 tRNA(Tyr) + 17 tRNA(Val) + YBR201W_peptide  (cytoplasm)

19964. r_YBR254C_peptide_translation
   706 H2O + 353 ATP + 353 GTP + 9 Ala-tRNA(Ala) + 7 Arg-tRNA(Arg) + 17 Asn-tRNA(Asn) + 10 Asp-tRNA(Asp) + Cys-tRNA(Cys) + 7 Gln-tRNA(Gln) + 7 Glu-tRNA(Glu) + 14 Gly-tRNA(Gly) + 5 His-tRNA(His) + 12 Ile-tRNA(Ile) + 13 Leu-tRNA(Leu) + 9 Lys-tRNA(Lys) + 6 Met-tRNA(Met) + 10 Phe-tRNA(Phe) + 9 Pro-tRNA(Pro) + 13 Ser-tRNA(Ser) + 7 Thr-tRNA(Thr) + Trp-tRNA(Trp) + 9 Tyr-tRNA(Tyr) + 10 Val-tRNA(Val) → 706 H+ + 706 phosphate + 353 ADP + 353 GDP + 9 tRNA(Ala) + 7 tRNA(Arg) + 17 tRNA(Asn) + 10 tRNA(Asp) + tRNA(Cys) + 7 tRNA(Gln) + 7 tRNA(Glu) + 14 tRNA(Gly) + 5 tRNA(His) + 12 tRNA(Ile) + 13 tRNA(Leu) + 9 tRNA(Lys) + 6 tRNA(Met) + 10 tRNA(Phe) + 9 tRNA(Pro) + 13 tRNA(Ser) + 7 tRNA(Thr) + tRNA(Trp) + 9 tRNA(Tyr) + 10 tRNA(Val) + YBR254C_peptide  (cytoplasm)

19965. r_YBR283C_peptide_translation
   1966 H2O + 983 ATP + 983 GTP + 36 Ala-tRNA(Ala) + 13 Arg-tRNA(Arg) + 20 Asn-tRNA(Asn) + 15 Asp-tRNA(Asp) + 4 Cys-tRNA(Cys) + 22 Gln-tRNA(Gln) + 18 Glu-tRNA(Glu) + 42 Gly-tRNA(Gly) + 4 His-tRNA(His) + 56 Ile-tRNA(Ile) + 60 Leu-tRNA(Leu) + 22 Lys-tRNA(Lys) + 6 Met-tRNA(Met) + 35 Phe-tRNA(Phe) + 22 Pro-tRNA(Pro) + 27 Ser-tRNA(Ser) + 31 Thr-tRNA(Thr) + 2 Trp-tRNA(Trp) + 14 Tyr-tRNA(Tyr) + 42 Val-tRNA(Val) → 1966 H+ + 1966 phosphate + 983 ADP + 983 GDP + 36 tRNA(Ala) + 13 tRNA(Arg) + 20 tRNA(Asn) + 15 tRNA(Asp) + 4 tRNA(Cys) + 22 tRNA(Gln) + 18 tRNA(Glu) + 42 tRNA(Gly) + 4 tRNA(His) + 56 tRNA(Ile) + 60 tRNA(Leu) + 22 tRNA(Lys) + 6 tRNA(Met) + 35 tRNA(Phe) + 22 tRNA(Pro) + 27 tRNA(Ser) + 31 tRNA(Thr) + 2 tRNA(Trp) + 14 tRNA(Tyr) + 42 tRNA(Val) + YBR283C_peptide  (cytoplasm)

19966. r_YBR288C_peptide_translation
   1938 H2O + 969 ATP + 969 GTP + 15 Ala-tRNA(Ala) + 17 Arg-tRNA(Arg) + 33 Asn-tRNA(Asn) + 30 Asp-tRNA(Asp) + 7 Cys-tRNA(Cys) + 25 Gln-tRNA(Gln) + 27 Glu-tRNA(Glu) + 27 Gly-tRNA(Gly) + 10 His-tRNA(His) + 36 Ile-tRNA(Ile) + 50 Leu-tRNA(Leu) + 35 Lys-tRNA(Lys) + 8 Met-tRNA(Met) + 22 Phe-tRNA(Phe) + 15 Pro-tRNA(Pro) + 45 Ser-tRNA(Ser) + 25 Thr-tRNA(Thr) + 4 Trp-tRNA(Trp) + 20 Tyr-tRNA(Tyr) + 33 Val-tRNA(Val) → 1938 H+ + 1938 phosphate + 969 ADP + 969 GDP + 15 tRNA(Ala) + 17 tRNA(Arg) + 33 tRNA(Asn) + 30 tRNA(Asp) + 7 tRNA(Cys) + 25 tRNA(Gln) + 27 tRNA(Glu) + 27 tRNA(Gly) + 10 tRNA(His) + 36 tRNA(Ile) + 50 tRNA(Leu) + 35 tRNA(Lys) + 8 tRNA(Met) + 22 tRNA(Phe) + 15 tRNA(Pro) + 45 tRNA(Ser) + 25 tRNA(Thr) + 4 tRNA(Trp) + 20 tRNA(Tyr) + 33 tRNA(Val) + YBR288C_peptide  (cytoplasm)

19967. r_YCL001W_peptide_translation
   758 H2O + 379 ATP + 379 GTP + 6 Ala-tRNA(Ala) + 9 Arg-tRNA(Arg) + 8 Asn-tRNA(Asn) + 8 Asp-tRNA(Asp) + 2 Cys-tRNA(Cys) + 6 Gln-tRNA(Gln) + 10 Glu-tRNA(Glu) + 9 Gly-tRNA(Gly) + 4 His-tRNA(His) + 14 Ile-tRNA(Ile) + 27 Leu-tRNA(Leu) + 11 Lys-tRNA(Lys) + 11 Met-tRNA(Met) + 15 Phe-tRNA(Phe) + 8 Pro-tRNA(Pro) + 13 Ser-tRNA(Ser) + 8 Thr-tRNA(Thr) + 4 Trp-tRNA(Trp) + 10 Tyr-tRNA(Tyr) + 6 Val-tRNA(Val) → 758 H+ + 758 phosphate + 379 ADP + 379 GDP + 6 tRNA(Ala) + 9 tRNA(Arg) + 8 tRNA(Asn) + 8 tRNA(Asp) + 2 tRNA(Cys) + 6 tRNA(Gln) + 10 tRNA(Glu) + 9 tRNA(Gly) + 4 tRNA(His) + 14 tRNA(Ile) + 27 tRNA(Leu) + 11 tRNA(Lys) + 11 tRNA(Met) + 15 tRNA(Phe) + 8 tRNA(Pro) + 13 tRNA(Ser) + 8 tRNA(Thr) + 4 tRNA(Trp) + 10 tRNA(Tyr) + 6 tRNA(Val) + YCL001W_peptide  (cytoplasm)

19968. r_YCR017C_peptide_translation
   3818 H2O + 1909 ATP + 1909 GTP + 63 Ala-tRNA(Ala) + 31 Arg-tRNA(Arg) + 34 Asn-tRNA(Asn) + 41 Asp-tRNA(Asp) + 9 Cys-tRNA(Cys) + 25 Gln-tRNA(Gln) + 41 Glu-tRNA(Glu) + 66 Gly-tRNA(Gly) + 25 His-tRNA(His) + 73 Ile-tRNA(Ile) + 107 Leu-tRNA(Leu) + 34 Lys-tRNA(Lys) + 25 Met-tRNA(Met) + 65 Phe-tRNA(Phe) + 41 Pro-tRNA(Pro) + 70 Ser-tRNA(Ser) + 63 Thr-tRNA(Thr) + 23 Trp-tRNA(Trp) + 54 Tyr-tRNA(Tyr) + 64 Val-tRNA(Val) → 3818 H+ + 3818 phosphate + 1909 ADP + 1909 GDP + 63 tRNA(Ala) + 31 tRNA(Arg) + 34 tRNA(Asn) + 41 tRNA(Asp) + 9 tRNA(Cys) + 25 tRNA(Gln) + 41 tRNA(Glu) + 66 tRNA(Gly) + 25 tRNA(His) + 73 tRNA(Ile) + 107 tRNA(Leu) + 34 tRNA(Lys) + 25 tRNA(Met) + 65 tRNA(Phe) + 41 tRNA(Pro) + 70 tRNA(Ser) + 63 tRNA(Thr) + 23 tRNA(Trp) + 54 tRNA(Tyr) + 64 tRNA(Val) + YCR017C_peptide  (cytoplasm)

19969. r_YCR044C_peptide_translation
   1434 H2O + 717 ATP + 717 GTP + 20 Ala-tRNA(Ala) + 18 Arg-tRNA(Arg) + 12 Asn-tRNA(Asn) + 18 Asp-tRNA(Asp) + 12 Cys-tRNA(Cys) + 13 Gln-tRNA(Gln) + 16 Glu-tRNA(Glu) + 12 Gly-tRNA(Gly) + 11 His-tRNA(His) + 31 Ile-tRNA(Ile) + 37 Leu-tRNA(Leu) + 13 Lys-tRNA(Lys) + 11 Met-tRNA(Met) + 33 Phe-tRNA(Phe) + 10 Pro-tRNA(Pro) + 20 Ser-tRNA(Ser) + 20 Thr-tRNA(Thr) + 11 Trp-tRNA(Trp) + 22 Tyr-tRNA(Tyr) + 18 Val-tRNA(Val) → 1434 H+ + 1434 phosphate + 717 ADP + 717 GDP + 20 tRNA(Ala) + 18 tRNA(Arg) + 12 tRNA(Asn) + 18 tRNA(Asp) + 12 tRNA(Cys) + 13 tRNA(Gln) + 16 tRNA(Glu) + 12 tRNA(Gly) + 11 tRNA(His) + 31 tRNA(Ile) + 37 tRNA(Leu) + 13 tRNA(Lys) + 11 tRNA(Met) + 33 tRNA(Phe) + 10 tRNA(Pro) + 20 tRNA(Ser) + 20 tRNA(Thr) + 11 tRNA(Trp) + 22 tRNA(Tyr) + 18 tRNA(Val) + YCR044C_peptide  (cytoplasm)

19970. r_YCR067C_peptide_translation
   4266 H2O + 2133 ATP + 2133 GTP + 68 Ala-tRNA(Ala) + 25 Arg-tRNA(Arg) + 65 Asn-tRNA(Asn) + 56 Asp-tRNA(Asp) + 2 Cys-tRNA(Cys) + 21 Gln-tRNA(Gln) + 71 Glu-tRNA(Glu) + 36 Gly-tRNA(Gly) + 17 His-tRNA(His) + 76 Ile-tRNA(Ile) + 77 Leu-tRNA(Leu) + 45 Lys-tRNA(Lys) + 17 Met-tRNA(Met) + 44 Phe-tRNA(Phe) + 49 Pro-tRNA(Pro) + 195 Ser-tRNA(Ser) + 102 Thr-tRNA(Thr) + 2 Trp-tRNA(Trp) + 19 Tyr-tRNA(Tyr) + 79 Val-tRNA(Val) → 4266 H+ + 4266 phosphate + 2133 ADP + 2133 GDP + 68 tRNA(Ala) + 25 tRNA(Arg) + 65 tRNA(Asn) + 56 tRNA(Asp) + 2 tRNA(Cys) + 21 tRNA(Gln) + 71 tRNA(Glu) + 36 tRNA(Gly) + 17 tRNA(His) + 76 tRNA(Ile) + 77 tRNA(Leu) + 45 tRNA(Lys) + 17 tRNA(Met) + 44 tRNA(Phe) + 49 tRNA(Pro) + 195 tRNA(Ser) + 102 tRNA(Thr) + 2 tRNA(Trp) + 19 tRNA(Tyr) + 79 tRNA(Val) + YCR067C_peptide  (cytoplasm)

19971. r_YDL058W_peptide_translation
   7166 H2O + 3583 ATP + 3583 GTP + 85 Ala-tRNA(Ala) + 60 Arg-tRNA(Arg) + 114 Asn-tRNA(Asn) + 112 Asp-tRNA(Asp) + 9 Cys-tRNA(Cys) + 89 Gln-tRNA(Gln) + 256 Glu-tRNA(Glu) + 36 Gly-tRNA(Gly) + 22 His-tRNA(His) + 116 Ile-tRNA(Ile) + 216 Leu-tRNA(Leu) + 204 Lys-tRNA(Lys) + 27 Met-tRNA(Met) + 50 Phe-tRNA(Phe) + 28 Pro-tRNA(Pro) + 158 Ser-tRNA(Ser) + 100 Thr-tRNA(Thr) + 7 Trp-tRNA(Trp) + 34 Tyr-tRNA(Tyr) + 68 Val-tRNA(Val) → 7166 H+ + 7166 phosphate + 3583 ADP + 3583 GDP + 85 tRNA(Ala) + 60 tRNA(Arg) + 114 tRNA(Asn) + 112 tRNA(Asp) + 9 tRNA(Cys) + 89 tRNA(Gln) + 256 tRNA(Glu) + 36 tRNA(Gly) + 22 tRNA(His) + 116 tRNA(Ile) + 216 tRNA(Leu) + 204 tRNA(Lys) + 27 tRNA(Met) + 50 tRNA(Phe) + 28 tRNA(Pro) + 158 tRNA(Ser) + 100 tRNA(Thr) + 7 tRNA(Trp) + 34 tRNA(Tyr) + 68 tRNA(Val) + YDL058W_peptide  (cytoplasm)

19972. r_YDL092W_peptide_translation
   590 H2O + 295 ATP + 295 GTP + 7 Ala-tRNA(Ala) + 5 Arg-tRNA(Arg) + 8 Asn-tRNA(Asn) + 7 Asp-tRNA(Asp) + 2 Cys-tRNA(Cys) + 4 Gln-tRNA(Gln) + 9 Glu-tRNA(Glu) + 8 Gly-tRNA(Gly) + 4 His-tRNA(His) + 6 Ile-tRNA(Ile) + 9 Leu-tRNA(Leu) + 23 Lys-tRNA(Lys) + 4 Met-tRNA(Met) + 6 Phe-tRNA(Phe) + 5 Pro-tRNA(Pro) + 17 Ser-tRNA(Ser) + 9 Thr-tRNA(Thr) + Trp-tRNA(Trp) + 4 Tyr-tRNA(Tyr) + 9 Val-tRNA(Val) → 590 H+ + 590 phosphate + 295 ADP + 295 GDP + 7 tRNA(Ala) + 5 tRNA(Arg) + 8 tRNA(Asn) + 7 tRNA(Asp) + 2 tRNA(Cys) + 4 tRNA(Gln) + 9 tRNA(Glu) + 8 tRNA(Gly) + 4 tRNA(His) + 6 tRNA(Ile) + 9 tRNA(Leu) + 23 tRNA(Lys) + 4 tRNA(Met) + 6 tRNA(Phe) + 5 tRNA(Pro) + 17 tRNA(Ser) + 9 tRNA(Thr) + tRNA(Trp) + 4 tRNA(Tyr) + 9 tRNA(Val) + YDL092W_peptide  (cytoplasm)

19973. r_YDL099W_peptide_translation
   1370 H2O + 685 ATP + 685 GTP + 20 Ala-tRNA(Ala) + 9 Arg-tRNA(Arg) + 33 Asn-tRNA(Asn) + 25 Asp-tRNA(Asp) + 22 Gln-tRNA(Gln) + 51 Glu-tRNA(Glu) + 15 Gly-tRNA(Gly) + His-tRNA(His) + 14 Ile-tRNA(Ile) + 19 Leu-tRNA(Leu) + 37 Lys-tRNA(Lys) + 8 Met-tRNA(Met) + 6 Phe-tRNA(Phe) + 8 Pro-tRNA(Pro) + 25 Ser-tRNA(Ser) + 30 Thr-tRNA(Thr) + 3 Trp-tRNA(Trp) + 16 Val-tRNA(Val) → 1370 H+ + 1370 phosphate + 685 ADP + 685 GDP + 20 tRNA(Ala) + 9 tRNA(Arg) + 33 tRNA(Asn) + 25 tRNA(Asp) + 22 tRNA(Gln) + 51 tRNA(Glu) + 15 tRNA(Gly) + tRNA(His) + 14 tRNA(Ile) + 19 tRNA(Leu) + 37 tRNA(Lys) + 8 tRNA(Met) + 6 tRNA(Phe) + 8 tRNA(Pro) + 25 tRNA(Ser) + 30 tRNA(Thr) + 3 tRNA(Trp) + 16 tRNA(Val) + YDL099W_peptide  (cytoplasm)

19974. r_YDL126C_peptide_translation
   3346 H2O + 1673 ATP + 1673 GTP + 81 Ala-tRNA(Ala) + 51 Arg-tRNA(Arg) + 42 Asn-tRNA(Asn) + 69 Asp-tRNA(Asp) + 4 Cys-tRNA(Cys) + 20 Gln-tRNA(Gln) + 73 Glu-tRNA(Glu) + 59 Gly-tRNA(Gly) + 11 His-tRNA(His) + 51 Ile-tRNA(Ile) + 69 Leu-tRNA(Leu) + 49 Lys-tRNA(Lys) + 24 Met-tRNA(Met) + 28 Phe-tRNA(Phe) + 41 Pro-tRNA(Pro) + 40 Ser-tRNA(Ser) + 39 Thr-tRNA(Thr) + 3 Trp-tRNA(Trp) + 18 Tyr-tRNA(Tyr) + 64 Val-tRNA(Val) → 3346 H+ + 3346 phosphate + 1673 ADP + 1673 GDP + 81 tRNA(Ala) + 51 tRNA(Arg) + 42 tRNA(Asn) + 69 tRNA(Asp) + 4 tRNA(Cys) + 20 tRNA(Gln) + 73 tRNA(Glu) + 59 tRNA(Gly) + 11 tRNA(His) + 51 tRNA(Ile) + 69 tRNA(Leu) + 49 tRNA(Lys) + 24 tRNA(Met) + 28 tRNA(Phe) + 41 tRNA(Pro) + 40 tRNA(Ser) + 39 tRNA(Thr) + 3 tRNA(Trp) + 18 tRNA(Tyr) + 64 tRNA(Val) + YDL126C_peptide  (cytoplasm)

19975. r_YDL145C_peptide_translation
   4810 H2O + 2405 ATP + 2405 GTP + 91 Ala-tRNA(Ala) + 55 Arg-tRNA(Arg) + 55 Asn-tRNA(Asn) + 75 Asp-tRNA(Asp) + 11 Cys-tRNA(Cys) + 52 Gln-tRNA(Gln) + 86 Glu-tRNA(Glu) + 62 Gly-tRNA(Gly) + 30 His-tRNA(His) + 82 Ile-tRNA(Ile) + 112 Leu-tRNA(Leu) + 79 Lys-tRNA(Lys) + 20 Met-tRNA(Met) + 52 Phe-tRNA(Phe) + 51 Pro-tRNA(Pro) + 81 Ser-tRNA(Ser) + 67 Thr-tRNA(Thr) + 19 Trp-tRNA(Trp) + 38 Tyr-tRNA(Tyr) + 84 Val-tRNA(Val) → 4810 H+ + 4810 phosphate + 2405 ADP + 2405 GDP + 91 tRNA(Ala) + 55 tRNA(Arg) + 55 tRNA(Asn) + 75 tRNA(Asp) + 11 tRNA(Cys) + 52 tRNA(Gln) + 86 tRNA(Glu) + 62 tRNA(Gly) + 30 tRNA(His) + 82 tRNA(Ile) + 112 tRNA(Leu) + 79 tRNA(Lys) + 20 tRNA(Met) + 52 tRNA(Phe) + 51 tRNA(Pro) + 81 tRNA(Ser) + 67 tRNA(Thr) + 19 tRNA(Trp) + 38 tRNA(Tyr) + 84 tRNA(Val) + YDL145C_peptide  (cytoplasm)

19976. r_YDL192W_peptide_translation
   730 H2O + 365 ATP + 365 GTP + 11 Ala-tRNA(Ala) + 12 Arg-tRNA(Arg) + 12 Asn-tRNA(Asn) + 7 Asp-tRNA(Asp) + Cys-tRNA(Cys) + 5 Gln-tRNA(Gln) + 14 Glu-tRNA(Glu) + 15 Gly-tRNA(Gly) + 2 His-tRNA(His) + 11 Ile-tRNA(Ile) + 19 Leu-tRNA(Leu) + 9 Lys-tRNA(Lys) + 7 Met-tRNA(Met) + 8 Phe-tRNA(Phe) + 3 Pro-tRNA(Pro) + 12 Ser-tRNA(Ser) + 12 Thr-tRNA(Thr) + 5 Trp-tRNA(Trp) + 5 Tyr-tRNA(Tyr) + 12 Val-tRNA(Val) → 730 H+ + 730 phosphate + 365 ADP + 365 GDP + 11 tRNA(Ala) + 12 tRNA(Arg) + 12 tRNA(Asn) + 7 tRNA(Asp) + tRNA(Cys) + 5 tRNA(Gln) + 14 tRNA(Glu) + 15 tRNA(Gly) + 2 tRNA(His) + 11 tRNA(Ile) + 19 tRNA(Leu) + 9 tRNA(Lys) + 7 tRNA(Met) + 8 tRNA(Phe) + 3 tRNA(Pro) + 12 tRNA(Ser) + 12 tRNA(Thr) + 5 tRNA(Trp) + 5 tRNA(Tyr) + 12 tRNA(Val) + YDL192W_peptide  (cytoplasm)

19977. r_YDL195W_peptide_translation
   5098 H2O + 2549 ATP + 2549 GTP + 107 Ala-tRNA(Ala) + 27 Arg-tRNA(Arg) + 100 Asn-tRNA(Asn) + 59 Asp-tRNA(Asp) + 7 Cys-tRNA(Cys) + 57 Gln-tRNA(Gln) + 75 Glu-tRNA(Glu) + 53 Gly-tRNA(Gly) + 22 His-tRNA(His) + 60 Ile-tRNA(Ile) + 110 Leu-tRNA(Leu) + 82 Lys-tRNA(Lys) + 21 Met-tRNA(Met) + 43 Phe-tRNA(Phe) + 111 Pro-tRNA(Pro) + 141 Ser-tRNA(Ser) + 94 Thr-tRNA(Thr) + 19 Trp-tRNA(Trp) + 25 Tyr-tRNA(Tyr) + 61 Val-tRNA(Val) → 5098 H+ + 5098 phosphate + 2549 ADP + 2549 GDP + 107 tRNA(Ala) + 27 tRNA(Arg) + 100 tRNA(Asn) + 59 tRNA(Asp) + 7 tRNA(Cys) + 57 tRNA(Gln) + 75 tRNA(Glu) + 53 tRNA(Gly) + 22 tRNA(His) + 60 tRNA(Ile) + 110 tRNA(Leu) + 82 tRNA(Lys) + 21 tRNA(Met) + 43 tRNA(Phe) + 111 tRNA(Pro) + 141 tRNA(Ser) + 94 tRNA(Thr) + 19 tRNA(Trp) + 25 tRNA(Tyr) + 61 tRNA(Val) + YDL195W_peptide  (cytoplasm)

19978. r_YDL229W_peptide_translation
   2458 H2O + 1229 ATP + 1229 GTP + 62 Ala-tRNA(Ala) + 29 Arg-tRNA(Arg) + 22 Asn-tRNA(Asn) + 38 Asp-tRNA(Asp) + 3 Cys-tRNA(Cys) + 24 Gln-tRNA(Gln) + 50 Glu-tRNA(Glu) + 42 Gly-tRNA(Gly) + 5 His-tRNA(His) + 35 Ile-tRNA(Ile) + 51 Leu-tRNA(Leu) + 47 Lys-tRNA(Lys) + 11 Met-tRNA(Met) + 26 Phe-tRNA(Phe) + 20 Pro-tRNA(Pro) + 43 Ser-tRNA(Ser) + 45 Thr-tRNA(Thr) + Trp-tRNA(Trp) + 9 Tyr-tRNA(Tyr) + 51 Val-tRNA(Val) → 2458 H+ + 2458 phosphate + 1229 ADP + 1229 GDP + 62 tRNA(Ala) + 29 tRNA(Arg) + 22 tRNA(Asn) + 38 tRNA(Asp) + 3 tRNA(Cys) + 24 tRNA(Gln) + 50 tRNA(Glu) + 42 tRNA(Gly) + 5 tRNA(His) + 35 tRNA(Ile) + 51 tRNA(Leu) + 47 tRNA(Lys) + 11 tRNA(Met) + 26 tRNA(Phe) + 20 tRNA(Pro) + 43 tRNA(Ser) + 45 tRNA(Thr) + tRNA(Trp) + 9 tRNA(Tyr) + 51 tRNA(Val) + YDL229W_peptide  (cytoplasm)

19979. r_YDL232W_peptide_translation
   150 H2O + 75 ATP + 75 GTP + 2 Ala-tRNA(Ala) + 2 Asn-tRNA(Asn) + 2 Asp-tRNA(Asp) + Gln-tRNA(Gln) + Glu-tRNA(Glu) + Gly-tRNA(Gly) + His-tRNA(His) + 5 Ile-tRNA(Ile) + 3 Leu-tRNA(Leu) + Lys-tRNA(Lys) + 5 Met-tRNA(Met) + Phe-tRNA(Phe) + Pro-tRNA(Pro) + 4 Ser-tRNA(Ser) + 3 Thr-tRNA(Thr) + Tyr-tRNA(Tyr) + 3 Val-tRNA(Val) → 150 H+ + 150 phosphate + 75 ADP + 75 GDP + 2 tRNA(Ala) + 2 tRNA(Asn) + 2 tRNA(Asp) + tRNA(Gln) + tRNA(Glu) + tRNA(Gly) + tRNA(His) + 5 tRNA(Ile) + 3 tRNA(Leu) + tRNA(Lys) + 5 tRNA(Met) + tRNA(Phe) + tRNA(Pro) + 4 tRNA(Ser) + 3 tRNA(Thr) + tRNA(Tyr) + 3 tRNA(Val) + YDL232W_peptide  (cytoplasm)

19980. r_YDR057W_peptide_translation
   2174 H2O + 1087 ATP + 1087 GTP + 26 Ala-tRNA(Ala) + 19 Arg-tRNA(Arg) + 46 Asn-tRNA(Asn) + 37 Asp-tRNA(Asp) + 9 Cys-tRNA(Cys) + 20 Gln-tRNA(Gln) + 50 Glu-tRNA(Glu) + 30 Gly-tRNA(Gly) + 8 His-tRNA(His) + 47 Ile-tRNA(Ile) + 48 Leu-tRNA(Leu) + 27 Lys-tRNA(Lys) + 14 Met-tRNA(Met) + 21 Phe-tRNA(Phe) + 15 Pro-tRNA(Pro) + 42 Ser-tRNA(Ser) + 31 Thr-tRNA(Thr) + 5 Trp-tRNA(Trp) + 19 Tyr-tRNA(Tyr) + 29 Val-tRNA(Val) → 2174 H+ + 2174 phosphate + 1087 ADP + 1087 GDP + 26 tRNA(Ala) + 19 tRNA(Arg) + 46 tRNA(Asn) + 37 tRNA(Asp) + 9 tRNA(Cys) + 20 tRNA(Gln) + 50 tRNA(Glu) + 30 tRNA(Gly) + 8 tRNA(His) + 47 tRNA(Ile) + 48 tRNA(Leu) + 27 tRNA(Lys) + 14 tRNA(Met) + 21 tRNA(Phe) + 15 tRNA(Pro) + 42 tRNA(Ser) + 31 tRNA(Thr) + 5 tRNA(Trp) + 19 tRNA(Tyr) + 29 tRNA(Val) + YDR057W_peptide  (cytoplasm)

19981. r_YDR086C_peptide_translation
   326 H2O + 163 ATP + 163 GTP + 7 Ala-tRNA(Ala) + 3 Arg-tRNA(Arg) + 2 Asn-tRNA(Asn) + Asp-tRNA(Asp) + Cys-tRNA(Cys) + 3 Gln-tRNA(Gln) + 8 Glu-tRNA(Glu) + 6 Gly-tRNA(Gly) + His-tRNA(His) + 10 Ile-tRNA(Ile) + 4 Leu-tRNA(Leu) + 11 Lys-tRNA(Lys) + 2 Met-tRNA(Met) + 3 Phe-tRNA(Phe) + 3 Pro-tRNA(Pro) + 2 Ser-tRNA(Ser) + 2 Thr-tRNA(Thr) + 3 Tyr-tRNA(Tyr) + 9 Val-tRNA(Val) → 326 H+ + 326 phosphate + 163 ADP + 163 GDP + 7 tRNA(Ala) + 3 tRNA(Arg) + 2 tRNA(Asn) + tRNA(Asp) + tRNA(Cys) + 3 tRNA(Gln) + 8 tRNA(Glu) + 6 tRNA(Gly) + tRNA(His) + 10 tRNA(Ile) + 4 tRNA(Leu) + 11 tRNA(Lys) + 2 tRNA(Met) + 3 tRNA(Phe) + 3 tRNA(Pro) + 2 tRNA(Ser) + 2 tRNA(Thr) + 3 tRNA(Tyr) + 9 tRNA(Val) + YDR086C_peptide  (cytoplasm)

19982. r_YDR166C_peptide_translation
   3890 H2O + 1945 ATP + 1945 GTP + 25 Ala-tRNA(Ala) + 33 Arg-tRNA(Arg) + 91 Asn-tRNA(Asn) + 51 Asp-tRNA(Asp) + 14 Cys-tRNA(Cys) + 57 Gln-tRNA(Gln) + 67 Glu-tRNA(Glu) + 32 Gly-tRNA(Gly) + 11 His-tRNA(His) + 93 Ile-tRNA(Ile) + 109 Leu-tRNA(Leu) + 72 Lys-tRNA(Lys) + 15 Met-tRNA(Met) + 52 Phe-tRNA(Phe) + 27 Pro-tRNA(Pro) + 95 Ser-tRNA(Ser) + 54 Thr-tRNA(Thr) + 10 Trp-tRNA(Trp) + 32 Tyr-tRNA(Tyr) + 32 Val-tRNA(Val) → 3890 H+ + 3890 phosphate + 1945 ADP + 1945 GDP + 25 tRNA(Ala) + 33 tRNA(Arg) + 91 tRNA(Asn) + 51 tRNA(Asp) + 14 tRNA(Cys) + 57 tRNA(Gln) + 67 tRNA(Glu) + 32 tRNA(Gly) + 11 tRNA(His) + 93 tRNA(Ile) + 109 tRNA(Leu) + 72 tRNA(Lys) + 15 tRNA(Met) + 52 tRNA(Phe) + 27 tRNA(Pro) + 95 tRNA(Ser) + 54 tRNA(Thr) + 10 tRNA(Trp) + 32 tRNA(Tyr) + 32 tRNA(Val) + YDR166C_peptide  (cytoplasm)

19983. r_YDR238C_peptide_translation
   3898 H2O + 1949 ATP + 1949 GTP + 76 Ala-tRNA(Ala) + 37 Arg-tRNA(Arg) + 53 Asn-tRNA(Asn) + 63 Asp-tRNA(Asp) + 10 Cys-tRNA(Cys) + 34 Gln-tRNA(Gln) + 73 Glu-tRNA(Glu) + 33 Gly-tRNA(Gly) + 20 His-tRNA(His) + 76 Ile-tRNA(Ile) + 112 Leu-tRNA(Leu) + 74 Lys-tRNA(Lys) + 21 Met-tRNA(Met) + 33 Phe-tRNA(Phe) + 33 Pro-tRNA(Pro) + 65 Ser-tRNA(Ser) + 56 Thr-tRNA(Thr) + 5 Trp-tRNA(Trp) + 23 Tyr-tRNA(Tyr) + 77 Val-tRNA(Val) → 3898 H+ + 3898 phosphate + 1949 ADP + 1949 GDP + 76 tRNA(Ala) + 37 tRNA(Arg) + 53 tRNA(Asn) + 63 tRNA(Asp) + 10 tRNA(Cys) + 34 tRNA(Gln) + 73 tRNA(Glu) + 33 tRNA(Gly) + 20 tRNA(His) + 76 tRNA(Ile) + 112 tRNA(Leu) + 74 tRNA(Lys) + 21 tRNA(Met) + 33 tRNA(Phe) + 33 tRNA(Pro) + 65 tRNA(Ser) + 56 tRNA(Thr) + 5 tRNA(Trp) + 23 tRNA(Tyr) + 77 tRNA(Val) + YDR238C_peptide  (cytoplasm)

19984. r_YDR245W_peptide_translation
   1578 H2O + 789 ATP + 789 GTP + 15 Ala-tRNA(Ala) + 26 Arg-tRNA(Arg) + 22 Asn-tRNA(Asn) + 22 Asp-tRNA(Asp) + 5 Cys-tRNA(Cys) + 11 Gln-tRNA(Gln) + 31 Glu-tRNA(Glu) + 19 Gly-tRNA(Gly) + 7 His-tRNA(His) + 24 Ile-tRNA(Ile) + 39 Leu-tRNA(Leu) + 25 Lys-tRNA(Lys) + 11 Met-tRNA(Met) + 20 Phe-tRNA(Phe) + 16 Pro-tRNA(Pro) + 37 Ser-tRNA(Ser) + 16 Thr-tRNA(Thr) + 18 Trp-tRNA(Trp) + 20 Tyr-tRNA(Tyr) + 10 Val-tRNA(Val) → 1578 H+ + 1578 phosphate + 789 ADP + 789 GDP + 15 tRNA(Ala) + 26 tRNA(Arg) + 22 tRNA(Asn) + 22 tRNA(Asp) + 5 tRNA(Cys) + 11 tRNA(Gln) + 31 tRNA(Glu) + 19 tRNA(Gly) + 7 tRNA(His) + 24 tRNA(Ile) + 39 tRNA(Leu) + 25 tRNA(Lys) + 11 tRNA(Met) + 20 tRNA(Phe) + 16 tRNA(Pro) + 37 tRNA(Ser) + 16 tRNA(Thr) + 18 tRNA(Trp) + 20 tRNA(Tyr) + 10 tRNA(Val) + YDR245W_peptide  (cytoplasm)

19985. r_YDR246W_peptide_translation
   882 H2O + 441 ATP + 441 GTP + 9 Ala-tRNA(Ala) + 8 Arg-tRNA(Arg) + 20 Asn-tRNA(Asn) + 11 Asp-tRNA(Asp) + 2 Cys-tRNA(Cys) + 13 Gln-tRNA(Gln) + 9 Glu-tRNA(Glu) + 11 Gly-tRNA(Gly) + 2 His-tRNA(His) + 15 Ile-tRNA(Ile) + 19 Leu-tRNA(Leu) + 16 Lys-tRNA(Lys) + 9 Met-tRNA(Met) + 11 Phe-tRNA(Phe) + 10 Pro-tRNA(Pro) + 18 Ser-tRNA(Ser) + 18 Thr-tRNA(Thr) + Trp-tRNA(Trp) + 9 Tyr-tRNA(Tyr) + 9 Val-tRNA(Val) → 882 H+ + 882 phosphate + 441 ADP + 441 GDP + 9 tRNA(Ala) + 8 tRNA(Arg) + 20 tRNA(Asn) + 11 tRNA(Asp) + 2 tRNA(Cys) + 13 tRNA(Gln) + 9 tRNA(Glu) + 11 tRNA(Gly) + 2 tRNA(His) + 15 tRNA(Ile) + 19 tRNA(Leu) + 16 tRNA(Lys) + 9 tRNA(Met) + 11 tRNA(Phe) + 10 tRNA(Pro) + 18 tRNA(Ser) + 18 tRNA(Thr) + tRNA(Trp) + 9 tRNA(Tyr) + 9 tRNA(Val) + YDR246W_peptide  (cytoplasm)

19986. r_YDR292C_peptide_translation
   2490 H2O + 1245 ATP + 1245 GTP + 32 Ala-tRNA(Ala) + 19 Arg-tRNA(Arg) + 46 Asn-tRNA(Asn) + 42 Asp-tRNA(Asp) + 4 Cys-tRNA(Cys) + 35 Gln-tRNA(Gln) + 33 Glu-tRNA(Glu) + 43 Gly-tRNA(Gly) + 13 His-tRNA(His) + 30 Ile-tRNA(Ile) + 60 Leu-tRNA(Leu) + 54 Lys-tRNA(Lys) + 12 Met-tRNA(Met) + 30 Phe-tRNA(Phe) + 13 Pro-tRNA(Pro) + 52 Ser-tRNA(Ser) + 41 Thr-tRNA(Thr) + 5 Trp-tRNA(Trp) + 15 Tyr-tRNA(Tyr) + 43 Val-tRNA(Val) → 2490 H+ + 2490 phosphate + 1245 ADP + 1245 GDP + 32 tRNA(Ala) + 19 tRNA(Arg) + 46 tRNA(Asn) + 42 tRNA(Asp) + 4 tRNA(Cys) + 35 tRNA(Gln) + 33 tRNA(Glu) + 43 tRNA(Gly) + 13 tRNA(His) + 30 tRNA(Ile) + 60 tRNA(Leu) + 54 tRNA(Lys) + 12 tRNA(Met) + 30 tRNA(Phe) + 13 tRNA(Pro) + 52 tRNA(Ser) + 41 tRNA(Thr) + 5 tRNA(Trp) + 15 tRNA(Tyr) + 43 tRNA(Val) + YDR292C_peptide  (cytoplasm)